AGORA2 Streptococcus pneumoniae GA47502: Arginine and proline metabolism
Organism: Streptococcus pneumoniae GA47502
13 reactions and 9 genes.

1. 5-deoxyadenosine nuclosidase
   5-Deoxyadenosine + H2O -> 5-deoxyribose + Adenine  (cytosol)

2. Adenosylmethionine Decarboxylase, EC 4.1.1.50
   S-Adenosyl-L-methionine + H+ -> S-Adenosylmethioninamine + CO2  (cytosol)

3. Arginine deiminase, EC 3.5.3.6
   L-arginine + H2O -> L-citrulline + Ammonium  (cytosol)
   Genes: SPAR98_RS14680

4. arginine decarboxylase, EC 4.1.1.19
   L-arginine + H+ -> agmatinium(2+) + CO2  (cytosol)
   Genes: SPAR98_RS08090

5. Agmantine deiminase, EC 3.5.3.12
   agmatinium(2+) + H2O -> N-Carbamoylputrescine + Ammonium  (cytosol)
   Genes: SPAR98_RS08110

6. Carbamate kinase, EC 2.7.2.2
   ATP + CO2 + Ammonium <-> ADP + Carbamoyl phosphate + 2 H+  (cytosol)
   Genes: SPAR98_RS14690

7. L-Erythro-4-Hydroxyglutamate:2-Oxoglutarate Aminotransferase, EC 2.6.1.1
   2-Oxoglutarate + erythro-4-hydroxy-L-glutamate(1-) -> 4-hydroxy-2-oxoglutarate(2-) + L-glutamate  (cytosol)
   Genes: SPAR98_RS11430

8. 2-dehydro-3-deoxy-phosphogluconate aldolase, EC 4.1.2.14
   4-hydroxy-2-oxoglutarate(2-) <-> glyoxylate + Pyruvate  (cytosol)
   Genes: SPAR98_RS05360 and SPAR98_RS05360

9. glutamate 5-kinase, EC 2.7.2.11
   ATP + L-glutamate -> ADP + L-Glutamate 5-phosphate  (cytosol)
   Genes: 760839.3.936.peg

10. methylthioadenosine nucleosidase, EC 3.2.2.16
   5-Methylthioadenosine + H2O -> 5-Methylthio-D-ribose + Adenine  (cytosol)
   Genes: SPAR98_RS08455 and SPAR98_RS08455

11. ornithine transaminase, EC 2.6.1.13
   2-Oxoglutarate + Ornithine -> L-Glutamate 5-semialdehyde + L-glutamate  (cytosol)

12. L-ProlineNADP+ 5-oxidoreductase, EC 1.5.1.2
   NADP+ + L-proline <-> 1-Pyrroline-5-carboxylate + 2 H+ + NADPH  (cytosol)
   Genes: SPAR98_RS08165

13. L-ProlineNAD+ 5-Oxidoreductase, EC 1.5.1.2, 1.5.99.8
   NAD+ + L-proline -> 1-Pyrroline-5-carboxylate + 2 H+ + NADH  (cytosol)
   Genes: SPAR98_RS08165

Genes: SPAR98_RS08110, SPAR98_RS14680, SPAR98_RS08090, SPAR98_RS14690, SPAR98_RS05360, SPAR98_RS11430, 760839.3.936.peg, SPAR98_RS08455, SPAR98_RS08165